# DNA replication - Streptococcus suis GZ1 (serotype 2)
KEGG pathway ssw03030
Organism: Streptococcus suis GZ1 (serotype 2) (Prokaryotes > Bacteria > Bacilli > Streptococcus)
The steps and any description are KEGG's general ones. This genome's genes are matched to them by orthology.
Class: Genetic Information Processing > Replication and repair

[Genes]
SSGZ1_0533: DNA polymerase III alpha subunit [K02337; EC 2.7.7.7]
SSGZ1_1768: DNA polymerase III, alpha subunit [K03763; EC 2.7.7.7]
SSGZ1_1459: DNA-directed DNA polymerase [K02343; EC 2.7.7.7]
SSGZ1_0652: putative DNA polymerase III, delta subunit [K02341; EC 2.7.7.7]
SSGZ1_1374: DNA polymerase III delta subunit [K02340; EC 2.7.7.7]
SSGZ1_0002: DNA polymerase III, beta subunit [K02338; EC 2.7.7.7]
SSGZ1_1956: Replicative DNA helicase [K02314; EC 5.6.2.3]
SSGZ1_1269: DNA primase [K02316; EC 2.7.7.101]
SSGZ1_0137: Single-stranded DNA-binding protein [K03111]
SSGZ1_1649: phage SMP [K03111]
SSGZ1_0881: Ribonuclease H [K03470; EC 3.1.26.4]
SSGZ1_0207: Ribonuclease HIII [K03471; EC 3.1.26.4]
SSGZ1_1224: DNA polymerase I [K02335; EC 2.7.7.7]
SSGZ1_1039: NAD-dependent DNA ligase [K01972; EC 6.5.1.2]
